Membrane Lipid Metabolism in an organism or community that the file does not name
Subsystem of NP_bin_60_pep (JianfengLiu1/Biohydrogen_GEMs_iMeta), a genome-scale metabolic model of an organism or community that the file does not name. It holds 42 reactions and 7 genes.
The model file names no subsystems; reactions are grouped by the subsystem or pathway that their identifiers have in BiGG, VMH, KEGG or MetaCyc, so a group may be only a fragment of its pathway.

1. Acetyl-CoA acyltransferase (hexadecanoyl-CoA), (r)
   3-Oxooctadecanoyl-CoA + CoA <=> Acetyl-CoA + Palmitoyl-CoA (n-C16:0CoA)  (cytosol)
   Genes: NP_bin_60_GM001015

2. Acetyl-CoA C-acetyltransferase, EC 2.3.1.9
   2 Acetyl-CoA <=> Acetoacetyl-CoA + CoA  (cytosol)
   Genes: NP_bin_60_GM001015

3. 3-hydroxyacyl-CoA dehydrogenase (acetoacetyl-CoA), EC 1.1.1.35
   Acetoacetyl-CoA + H+ + NADH <=> (S)-3-Hydroxybutanoyl-CoA + NAD+  (cytosol)
   Genes: NP_bin_60_GM000568

4. 3-hydroxyacyl-CoA dehydratase (3-hydroxybutanoyl-CoA), EC 4.2.1.150, 4.2.1.17, 4.2.1.55
   (S)-3-Hydroxybutanoyl-CoA <=> Crotonoyl-CoA + H2O  (cytosol)
   Genes: NP_bin_60_GM001495

5. Acyl-CoA dehydrogenase (butanoyl-CoA)
   Crotonoyl-CoA + FADH2 => Butanoyl-CoA + FAD  (cytosol)
   Genes: NP_bin_60_GM001280 or NP_bin_60_GM001658

6. Acetyl-CoA C-acyltransferase (butanoyl-CoA) (r), EC 2.3.1.16, 2.3.1.9
   Acetyl-CoA + Butanoyl-CoA <=> 3-Oxohexanoyl-CoA + CoA  (cytosol)
   Genes: NP_bin_60_GM001015

7. 3-ketoacyl-CoA thiolase
   3-Oxohexanoyl-CoA + CoA => Acetyl-CoA + Butanoyl-CoA  (cytosol)
   Genes: NP_bin_60_GM001015

8. Acetyl-CoA C-acyltransferase (hexanoyl-CoA) (r), EC 2.3.1.9
   Acetyl-CoA + Hexanoyl-CoA (n-C6:0CoA) <=> 3-Oxooctanoyl-CoA + CoA  (cytosol)
   Genes: NP_bin_60_GM001015

9. 3-ketoacyl-CoA thiolase
   3-Oxooctanoyl-CoA + CoA => Acetyl-CoA + Hexanoyl-CoA (n-C6:0CoA)  (cytosol)
   Genes: NP_bin_60_GM001015

10. Acetyl-CoA C-acyltransferase (octanoyl-CoA) (r), EC 2.3.1.16, 2.3.1.9
   Acetyl-CoA + Octanoyl-CoA (n-C8:0CoA) <=> 3-Oxodecanoyl-CoA + CoA  (cytosol)
   Genes: NP_bin_60_GM001015

11. 3-ketoacyl-CoA thiolase
   3-Oxodecanoyl-CoA + CoA => Acetyl-CoA + Octanoyl-CoA (n-C8:0CoA)  (cytosol)
   Genes: NP_bin_60_GM001015

12. Acetyl-CoA C-acyltransferase (decanoyl-CoA) (r), EC 2.3.1.9
   Acetyl-CoA + Decanoyl-CoA (n-C10:0CoA) <=> 3-Oxododecanoyl-CoA + CoA  (cytosol)
   Genes: NP_bin_60_GM001015

13. 3-ketoacyl-CoA thiolase
   3-Oxododecanoyl-CoA + CoA => Acetyl-CoA + Decanoyl-CoA (n-C10:0CoA)  (cytosol)
   Genes: NP_bin_60_GM001015

14. Acetyl-CoA C-acyltransferase (dodecanoyl-CoA) (r), EC 2.3.1.16, 2.3.1.9
   Acetyl-CoA + Dodecanoyl-CoA (n-C12:0CoA) <=> 3-Oxotetradecanoyl-CoA + CoA  (cytosol)
   Genes: NP_bin_60_GM001015

15. 3-ketoacyl-CoA thiolase
   3-Oxotetradecanoyl-CoA + CoA => Acetyl-CoA + Dodecanoyl-CoA (n-C12:0CoA)  (cytosol)
   Genes: NP_bin_60_GM001015

16. Acetyl-CoA C-acyltransferase (tetradecanoyl-CoA) (r), EC 2.3.1.155, 2.3.1.16, 2.3.1.9
   Acetyl-CoA + Tetradecanoyl-CoA (n-C14:0CoA) <=> 3-Oxohexadecanoyl-CoA + CoA  (cytosol)
   Genes: NP_bin_60_GM001015

17. 3-ketoacyl-CoA thiolase
   3-Oxohexadecanoyl-CoA + CoA => Acetyl-CoA + Tetradecanoyl-CoA (n-C14:0CoA)  (cytosol)
   Genes: NP_bin_60_GM001015

18. Acetyl-CoA carboxylase, EC 6.4.1.2
   Acetyl-CoA + ATP + Bicarbonate => ADP + H+ + Malonyl CoA + Phosphate  (cytosol)
   Genes: NP_bin_60_GM001648

19. Malonyl-CoA-ACP transacylase, EC 2.3.1.-, 2.3.1.0, 2.3.1.39, 2.3.1.85, 2.3.1.86
   Acyl carrier protein + Malonyl CoA <=> CoA + Malonyl-[acyl-carrier protein]  (cytosol)
   Genes: NP_bin_60_GM001336

20. Acetyl-CoA C-acyltransferase (3-oxovaleryl-CoA)
   Acetyl-CoA + Propanoyl-CoA <=> 3-Ocopentanoyl-CoA + CoA  (cytosol)
   Genes: NP_bin_60_GM001015

21. 3-hydroxyacyl-CoA dehydrogenase (3-hydroxyacyl-CoA dehydrogenase (3-oxovaleryl-CoA))
   3-Ocopentanoyl-CoA + H+ + NADH <=> 3-Hydroxypentoyl-CoA + NAD+  (cytosol)
   Genes: NP_bin_60_GM000568

22. 3-hydroxyacyl-CoA dehydratase (3-hydroxypentanoyl-CoA)
   3-Hydroxypentoyl-CoA <=> H2O + Pent-2-enoyl-CoA  (cytosol)
   Genes: NP_bin_60_GM001495

23. 3-hydroxyacyl-CoA dehydrogenase (3-oxohexadecanoyl-CoA), EC 1.1.1.211, 1.1.1.35
   3-Oxohexadecanoyl-CoA + H+ + NADH <=> (S)-3-Hydroxyhexadecanoyl-CoA + NAD+  (cytosol)
   Genes: NP_bin_60_GM000568

24. 3-hydroxyacyl-CoA dehydratase (3-hydroxyhexadecanoyl-CoA), EC 4.2.1.17, 4.2.1.74
   (S)-3-Hydroxyhexadecanoyl-CoA <=> H2O + Trans-Hexadec-2-enoyl-CoA  (cytosol)
   Genes: NP_bin_60_GM001495

25. 3-cis-2-trans-enoyl-CoA isomerase, EC 5.3.3.8
   Hexadecenoyl-CoA (n-C16:1CoA) <=> Trans-Hexadec-2-enoyl-CoA  (cytosol)
   Genes: NP_bin_60_GM001495

26. 3-hydroxyacyl-CoA dehydrogenase (3-oxotetradecanoyl-CoA), EC 1.1.1.211, 1.1.1.35
   3-Oxotetradecanoyl-CoA + H+ + NADH <=> (S)-3-Hydroxytetradecanoyl-CoA + NAD+  (cytosol)
   Genes: NP_bin_60_GM000568

27. 3-hydroxyacyl-CoA dehydratase (3-hydroxytetradecanoyl-CoA), EC 4.2.1.17, 4.2.1.74
   (S)-3-Hydroxytetradecanoyl-CoA <=> H2O + Trans-Tetradec-2-enoyl-CoA  (cytosol)
   Genes: NP_bin_60_GM001495

28. 3-cis-2-trans-enoyl-CoA isomerase, EC 5.3.3.8
   Tetradecenoyl-CoA (n-C14:1CoA) <=> Trans-Tetradec-2-enoyl-CoA  (cytosol)
   Genes: NP_bin_60_GM001495

29. 3-hydroxyacyl-CoA dehydrogenase (3-oxododecanoyl-CoA), EC 1.1.1.211, 1.1.1.35
   3-Oxododecanoyl-CoA + H+ + NADH <=> (S)-3-Hydroxydodecanoyl-CoA + NAD+  (cytosol)
   Genes: NP_bin_60_GM000568

30. 3-hydroxyacyl-CoA dehydratase (3-hydroxydodecanoyl-CoA), EC 4.2.1.17, 4.2.1.74
   (S)-3-Hydroxydodecanoyl-CoA <=> Trans-Dodec-2-enoyl-CoA + H2O  (cytosol)
   Genes: NP_bin_60_GM001495

31. 3-hydroxyacyl-CoA dehydrogenase (3-oxodecanoyl-CoA), EC 1.1.1.211, 1.1.1.35
   3-Oxodecanoyl-CoA + H+ + NADH <=> (S)-3-Hydroxydecanoyl-CoA + NAD+  (cytosol)
   Genes: NP_bin_60_GM000568

32. 3-hydroxyacyl-CoA dehydratase (3-hydroxydecanoyl-CoA), EC 4.2.1.17, 4.2.1.74
   (S)-3-Hydroxydecanoyl-CoA <=> Trans-Dec-2-enoyl-CoA + H2O  (cytosol)
   Genes: NP_bin_60_GM001495

33. 3-hydroxyacyl-CoA dehydrogenase (3-oxooctanoyl-CoA), EC 1.1.1.211, 1.1.1.35
   3-Oxooctanoyl-CoA + H+ + NADH <=> (S)-3-Hydroxyoctanoyl-CoA + NAD+  (cytosol)
   Genes: NP_bin_60_GM000568

34. 3-hydroxyacyl-CoA dehydratase (3-hydroxyoctanoyl-CoA), EC 4.2.1.17, 4.2.1.74
   (S)-3-Hydroxyoctanoyl-CoA <=> H2O + Trans-Oct-2-enoyl-CoA  (cytosol)
   Genes: NP_bin_60_GM001495

35. Acyl-CoA dehydrogenase (butanoyl-CoA), EC 1.3.3.6, 1.3.8.1, 1.3.8.7, 1.3.99.-, 1.3.99.3
   Butanoyl-CoA + FAD => Crotonoyl-CoA + FADH2  (cytosol)

36. 3-hydroxyacyl-CoA dehydrogenase (3-oxohexanoyl-CoA), EC 1.1.1.211, 1.1.1.35
   3-Oxohexanoyl-CoA + H+ + NADH <=> (S)-3-Hydroxyhexanoyl-CoA + NAD+  (cytosol)
   Genes: NP_bin_60_GM000568

37. 3-hydroxyacyl-CoA dehydratase (3-hydroxyhexanoyl-CoA), EC 4.2.1.17, 4.2.1.74
   (S)-3-Hydroxyhexanoyl-CoA <=> H2O + Trans-Hex-2-enoyl-CoA  (cytosol)
   Genes: NP_bin_60_GM001495

38. 3-hydroxyacyl-CoA dehydrogenase (acetoacetyl-CoA), EC 1.1.1.35
   (S)-3-Hydroxybutanoyl-CoA + NAD+ => Acetoacetyl-CoA + H+ + NADH  (cytosol)
   Genes: NP_bin_60_GM000568

39. 3-ketoacyl-CoA thiolase, EC 2.3.1.9
   Acetoacetyl-CoA + CoA => 2 Acetyl-CoA  (cytosol)
   Genes: NP_bin_60_GM001015

40. 3-cis-2-trans-enoyl-CoA isomerase, EC 5.3.3.8
   Octadecenoyl-CoA (n-C18:1CoA) <=> Trans-Octadec-2-enoyl-CoA  (cytosol)
   Genes: NP_bin_60_GM001495

41. 3-hydroxyacyl-CoA dehydratase (3-hydroxyoctadecanoyl-CoA), EC 4.2.1.134, 4.2.1.17
   (S)-3-Hydroxyoctadecanoyl-CoA <=> H2O + Trans-Octadec-2-enoyl-CoA  (cytosol)
   Genes: NP_bin_60_GM001495

42. 3-hydroxyacyl-CoA dehydrogenase (3-oxooctadecanoyl-CoA), peroxisomal, EC 1.1.1.35
   3-Oxooctadecanoyl-CoA + H+ + NADH <=> (S)-3-Hydroxyoctadecanoyl-CoA + NAD+  (cytosol)
   Genes: NP_bin_60_GM000568